Path2Models BMID000000141652: Phenylalanine metabolism
Organism: Nitrobacter hamburgensis (strain X14 / DSM 10229)
24 reactions and 34 genes.
The model assigns no subsystems; reactions are grouped by the KEGG pathway of their KEGG reaction, so a group may be only a fragment of its pathway. Arrows are two-way because the pipeline did not curate directions.

1. L-Phenylalanine:2-oxoglutarate aminotransferase (MNXR32168_i), EC 2.6.1.1, 2.6.1.24, 2.6.1.42, 2.6.1.5, 2.6.1.57, 2.6.1.58, 2.6.1.60, 2.6.1.7, 2.6.1.9
   2-oxoglutarate + L-phenylalanine <-> keto-phenylpyruvate + L-glutamate  (intracellular)
   Genes: Nham_0674 or Nham_1103 or MetaCyc_GHP7_1122_MONOMER
   KEGG R00694

2. D-Phenylalanine:2-oxoglutarate aminotransferase (MNXR14849_i), EC 2.6.1.21
   2-oxoglutarate + D-phenylalanine zwitterion <-> keto-phenylpyruvate + D-glutamate  (intracellular)
   Genes: Nham_1840
   KEGG R01582

3. D-phenylalanine:acceptor oxidoreductase (deaminating) (MNXR59246_i), EC 1.4.99.1
   H2O + D-phenylalanine zwitterion + an oxidized electron acceptor <-> NH4(+) + keto-phenylpyruvate + AH2  (intracellular)
   Genes: Nham_2698
   KEGG R01374

4. Phenethylamine:oxygen oxidoreductase (deaminating) (MNXR4149_i), EC 1.4.3.21, 1.4.3.22, 1.4.3.4, 1.4.3.6
   H2O + dioxygen + phenylethylamine <-> NH4(+) + hydrogen peroxide + phenylacetaldehyde  (intracellular)
   Genes: Nham_0613
   KEGG R02613

5. L-phenylalanine:NAD+ oxidoreductase (deaminating) (MNXR7121_i), EC 1.4.1.20, 1.4.1.9
   H2O + NAD(+) + L-phenylalanine <-> H(+) + NADH(2-) + NH4(+) + keto-phenylpyruvate  (intracellular)
   Genes: Nham_0674 or Nham_1103
   KEGG R00688

6. (2E)-3-(3-hydroxyphenyl)prop-2-enoate,NADH:oxygen oxidoreductase (2-hydroxylating) (MNXR156_i), EC 1.14.13.127
   H(+) + NADH(2-) + 3-coumarate + dioxygen <-> 2,3-dihydroxy-trans-cinnamate + H2O + NAD(+)  (intracellular)
   Genes: Nham_0924
   KEGG R06787

7. trans-cinnamate,NADH:oxygen oxidoreductase (2,3-hydroxylating) (MNXR1169_i), EC 1.14.12.19
   H(+) + NADH(2-) + dioxygen + (2E)-3-phenylprop-2-enoate <-> (2E)-3-(cis-5,6-dihydroxycyclohexa-1,3-dien-1-yl)prop-2-enoate + NAD(+)  (intracellular)
   Genes: Nham_2703
   KEGG R06783

8. 3-(3-hydroxyphenyl)propanoate,NADH:oxygen oxidoreductase (2-hydroxylating) (MNXR162_i), EC 1.14.13.127
   H2O + NAD(+) + 3-(2,3-dihydroxyphenyl)propanoate <-> H(+) + NADH(2-) + 3-(3-hydroxyphenyl)propanoate + dioxygen  (intracellular)
   Genes: Nham_0924
   KEGG R06786

9. 3-phenylpropanoate,NADH:oxygen oxidoreductase (2,3-hydroxylating) (MNXR4410_i), EC 1.14.12.19
   H(+) + NADH(2-) + 3-phenylpropionate + dioxygen <-> 3-(cis-5,6-dihydroxycyclohexa-1,3-dienyl)propanoate + NAD(+)  (intracellular)
   Genes: Nham_2703
   KEGG R06782

10. (S)-3-hydroxyacyl-CoA:NAD+ oxidoreductase (MNXR60328_i), EC 1.1.1.157, 1.1.1.35
   H(+) + NADH(2-) + 3-oxoadipyl-CoA(5-) <-> 3-hydroxyadipyl-CoA + NAD(+)  (intracellular)
   Genes: Nham_3479 or Nham_1087 or MetaCyc_GHP7_363_MONOMER or MetaCyc_GHP7_1106_MONOMER
   KEGG R06941

11. (3S)-3-hydroxyacyl-CoA hydro-lyase (MNXR60329_i), EC 4.2.1.17
   H2O + 2,3-didehydroadipoyl-CoA <-> 3-hydroxyadipyl-CoA  (intracellular)
   Genes: Nham_2557 or Nham_2662 or Nham_1087
   KEGG R06942

12. acetaldehyde:NAD+ oxidoreductase (CoA-acetylating) (MNXR353_i), EC 1.2.1.10
   H(+) + NADH(2-) + acetyl-CoA(4-) <-> CoA + acetaldehyde + NAD(+)  (intracellular)
   Genes: MetaCyc_GHP7_953_MONOMER or MetaCyc_GHP7_3161_MONOMER
   KEGG R00228

13. L-Phenylalanine:oxygen 2-oxidoreductase (decarboxylating) (MNXR59176_i), EC 1.11.1.21, 1.11.1.7
   dioxygen + L-phenylalanine <-> CO(2) + 2-phenylacetamide  (intracellular)
   Genes: Nham_0037
   KEGG R00698

14. phenylacetyl-CoA:oxygen oxidoreductase (1,2-epoxidizing) (MNXR19040_i), EC 1.14.13.149
   H2O + 2-(1,2-epoxy-1,2-dihydrophenyl)acetyl-CoA + NADP(+) <-> H(+) + dioxygen + phenylacetyl-CoA(4-) + NADPH  (intracellular)
   Genes: Nham_0928 or Nham_0929 or Nham_0930 or Nham_0931 or Nham_0932 or MetaCyc_GHP7_947_MONOMER
   KEGG R09838

15. L-Phenylalanine:oxygen oxidoreductase (deaminating) (MNXR10200_i), EC 1.4.3.2
   H2O + dioxygen + L-phenylalanine <-> NH4(+) + keto-phenylpyruvate + hydrogen peroxide  (intracellular)
   Genes: Nham_0674 or Nham_1103
   KEGG R00689

16. L-phenylalanine:pyruvate aminotransferase (MNXR8072_i), EC 2.6.1.58
   pyruvate + L-phenylalanine <-> keto-phenylpyruvate + L-alanine zwitterion  (intracellular)
   Genes: Nham_0674 or Nham_1103
   KEGG R00692

17. Phenylacetate:CoA ligase (MNXR4073_i), EC 6.2.1.-, 6.2.1.30
   diphosphate(3-) + AMP + phenylacetyl-CoA(4-) <-> CoA + ATP + phenylacetate  (intracellular)
   Genes: Nham_0936 or MetaCyc_GHP7_955_MONOMER
   KEGG R02539

18. R09840 (MNXR19042_i), EC 3.1.2.-
   H2O + phenylacetyl-CoA(4-) <-> H(+) + CoA + phenylacetate  (intracellular)
   Genes: Nham_0937
   KEGG R09840

19. N-Benzoylglycine amidohydrolase (MNXR3787_i), EC 3.5.1.32
   benzoate + glycine <-> N-benzoylglycine + H2O  (intracellular)
   Genes: Nham_2671 or Nham_3968 or MetaCyc_GHP7_2716_MONOMER or MetaCyc_GHP7_4030_MONOMER
   KEGG R01424

20. 2-(1,2-epoxy-1,2-dihydrophenyl)acetyl-CoA isomerase (MNXR19039_i), EC 5.3.3.18
   oxepin-CoA <-> 2-(1,2-epoxy-1,2-dihydrophenyl)acetyl-CoA  (intracellular)
   Genes: Nham_0938 or MetaCyc_GHP7_957_MONOMER
   KEGG R09837

21. 2-oxepin-2(3H)-ylideneacetyl-CoA hydrolyase (MNXR61239_i), EC 3.7.1.16
   H2O + oxepin-CoA <-> 3-oxo-5,6-dehydrosuberyl-CoA semialdehyde  (intracellular)
   Genes: Nham_0934 or MetaCyc_GHP7_953_MONOMER
   KEGG R09836

22. 3-oxo-5,6-dehydrosuberyl-CoA semialdehyde:NADP+ oxidoreductase (MNXR61234_i), EC 1.17.1.7
   H2O + 3-oxo-5,6-dehydrosuberyl-CoA semialdehyde + NADP(+) <-> 2 H(+) + 3-oxo-5,6-dehydrosuberyl-CoA + NADPH  (intracellular)
   Genes: Nham_0934 or MetaCyc_GHP7_953_MONOMER
   KEGG R09820

23. R09839 (MNXR61240_i)
   CoA + 3-oxo-5,6-dehydrosuberyl-CoA <-> acetyl-CoA(4-) + 2,3-didehydroadipoyl-CoA  (intracellular)
   Genes: Nham_0938
   KEGG R09839

24. Succinyl-CoA:acetyl-CoA C-acyltransferase (MNXR209_i), EC 2.3.1.-, 2.3.1.16, 2.3.1.174
   CoA + 3-oxoadipyl-CoA(5-) <-> acetyl-CoA(4-) + succinyl-CoA(5-)  (intracellular)
   Genes: Nham_0358
   KEGG R00829